Pathway: Sphingolipid metabolism - Corynebacterium pseudotuberculosis 316
KEGG pathway cpg00600
Organism: Corynebacterium pseudotuberculosis 316 (Prokaryotes > Bacteria > Actinomycetota > Corynebacterium)
Genes are placed on KEGG's reference pathway by orthology. The organism may not use every step.
Class: Metabolism > Lipid metabolism

## Reactions
- GM4 => Galactosylceramide. Galactosylceramide + N-Acetylneuraminate <=> GM4 + H2O (R04018, EC 3.2.1.18). Catalysed by sialidase-1: CP316_02100.
- GM3 => Lactosylceramide. Lactosylceramide + N-Acetylneuraminate <=> GM3 + H2O (R03491, EC 3.2.1.18). Catalysed by sialidase-1: CP316_02100.
